Transport in an organism or community that the file does not name
Subsystem of SRR9220080.asm1 (Gibbons-Lab/2021_microbiome_course_data), a genome-scale metabolic model of an organism or community that the file does not name. It holds 162 reactions and 129 genes.
The model file names no subsystems; reactions are grouped by the subsystem or pathway that their identifiers have in BiGG, VMH, KEGG or MetaCyc, so a group may be only a fragment of its pathway.

1. 2 Phosphoglycolate transport inout via proton symport
   2-Phosphoglycolate [extracellular space] + H+ [extracellular space] <=> 2-Phosphoglycolate [cytosol] + H+ [cytosol]

2. 3 methylbutanoic acid transport H symport
   3 methylbutanoic acid [cytosol] + H+ [cytosol] <=> 3 methylbutanoic acid [extracellular space] + H+ [extracellular space]

3. MNXR68734
   4-Hydroxy-benzyl alcohol [extracellular space] <=> 4-Hydroxy-benzyl alcohol [cytosol]

4. Trans-4-Hydroxy-L-proline transport (transport mechanism unknown - evidence from biolog data)
   Trans 4 Hydroxy L proline [extracellular space] <=> Trans 4 Hydroxy L proline [cytosol]

5. 5-Dehydro-D-gluconate transport (transport mechanism unknown - evidence from biolog data)
   5-Dehydro-D-gluconate [extracellular space] <=> 5-Dehydro-D-gluconate [cytosol]

6. Acetoacetate transport (transport mechanism unknown - evidence from biolog data)
   Acetoacetate [extracellular space] <=> Acetoacetate [cytosol]

7. N-Acetyl-D-glucosamine transport via PEP:Pyr PTS
   N-Acetyl-D-glucosamine [extracellular space] + Phosphoenolpyruvate [cytosol] => N-Acetyl-D-glucosamine 6-phosphate [cytosol] + Pyruvate [cytosol]
   Genes: k141_80_281 or k141_80_78 or (k141_80_281 and k141_80_78)

8. Galactose transport via PTS
   D-Galactose [extracellular space] + Phosphoenolpyruvate [cytosol] <=> D-Galactose 6-phosphate [cytosol] + Pyruvate [cytosol]
   Genes: k141_80_281

9. L-alanine transport via ABC system
   L-Alanine [extracellular space] + ATP [cytosol] + H2O [cytosol] => ADP [cytosol] + L-Alanine [cytosol] + H+ [cytosol] + Phosphate [cytosol]
   Genes: k141_16_126 or k141_16_127 or k141_16_349 or k141_20_2 or k141_20_3 or (k141_78_18 and k141_78_19 and k141_78_20 and k141_78_21)

10. Arbutin transport via PEPPyr PTS
   Arbutin [extracellular space] + Phosphoenolpyruvate [cytosol] => Arbutin 6-phosphate [cytosol] + Pyruvate [cytosol]
   Genes: k141_80_281 or (k141_80_281 and k141_80_78)

11. L-arabinose transport via ABC system, EC 3.6.3.17
   L-Arabinose [extracellular space] + ATP [cytosol] + H2O [cytosol] => ADP [cytosol] + L-Arabinose [cytosol] + H+ [cytosol] + Phosphate [cytosol]
   Genes: k141_20_7 and k141_52_21 and k141_76_103

12. L-arabinose transport via proton symport
   L-Arabinose [extracellular space] + H+ [extracellular space] => L-Arabinose [cytosol] + H+ [cytosol]
   Genes: k141_20_8 or k141_73_223

13. L-ascorbate transport via PEP:Pyr PTS
   L-Ascorbate [extracellular space] + Phosphoenolpyruvate [cytosol] => L-ascorbate-6-phosphate [cytosol] + Pyruvate [cytosol]
   Genes: k141_80_281 and k141_80_285

14. L-aspartate transport via ABC system, EC 3.6.3.21
   L-Aspartate [extracellular space] + ATP [cytosol] + H2O [cytosol] => ADP [cytosol] + L-Aspartate [cytosol] + H+ [cytosol] + Phosphate [cytosol]
   Genes: k141_16_126 or k141_16_127 or k141_16_349 or k141_20_2 or k141_20_3 or (k141_16_126 and k141_16_127) or (k141_16_128 and k141_55_15)

15. Beta Alanine transport in via proton symport
   Beta-Alanine [extracellular space] + H+ [extracellular space] => Beta-Alanine [cytosol] + H+ [cytosol]
   Genes: k141_76_89

16. Biotin ABC transporter
   ATP [cytosol] + Biotin [extracellular space] + H2O [cytosol] => ADP [cytosol] + Biotin [cytosol] + H+ [cytosol] + Phosphate [cytosol]
   Genes: k141_16_550

17. Calcium efflux  via ABC system, EC 3.6.3.8
   ATP [cytosol] + Calcium [cytosol] + H2O [cytosol] => ADP [cytosol] + Calcium [extracellular space] + H+ [cytosol] + Phosphate [cytosol]
   Genes: k141_33_3

18. Cadmium transport out via ABC system, EC 3.6.3.3, 3.6.3.46
   ATP [cytosol] + Cadmium [cytosol] + H2O [cytosol] => ADP [cytosol] + Cadmium [extracellular space] + H+ [cytosol] + Phosphate [cytosol]
   Genes: k141_52_79 or k141_54_2

19. Cellobiose transport via ATP transporter
   ATP [cytosol] + Cellobiose [extracellular space] + H2O [cytosol] => ADP [cytosol] + Cellobiose [cytosol] + H+ [cytosol] + Phosphate [cytosol]
   Genes: (k141_80_145 and k141_80_146) or (k141_80_143 and k141_80_146 and k141_80_147)

20. Choline transport via ABC system
   ATP [cytosol] + Choline [extracellular space] + H2O [cytosol] => ADP [cytosol] + Choline [cytosol] + H+ [cytosol] + Phosphate [cytosol]
   Genes: k141_16_394 or k141_73_74

21. COAt
   CoA [extracellular space] <=> CoA [cytosol]

22. L-cysteine transport via ABC system, EC 3.6.3.21
   ATP [cytosol] + L-Cysteine [extracellular space] + H2O [cytosol] => ADP [cytosol] + L-Cysteine [cytosol] + H+ [cytosol] + Phosphate [cytosol]
   Genes: k141_16_126 or k141_16_127 or k141_16_349 or k141_20_2 or k141_20_3 or (k141_16_126 and k141_20_3)

23. D-alanine transport via proton symport
   D-Alanine [extracellular space] + H+ [extracellular space] => D-Alanine [cytosol] + H+ [cytosol]
   Genes: k141_80_378 or k141_80_386

24. Dextrin transport in via proton symport
   Dextrin [extracellular space] + H+ [extracellular space] => Dextrin [cytosol] + H+ [cytosol]

25. Dipeptide transport via ABC system  ala asp
   Ala L asp L [extracellular space] + ATP [cytosol] + H2O [cytosol] => ADP [cytosol] + Ala L asp L [cytosol] + H+ [cytosol] + Phosphate [cytosol]
   Genes: k141_73_117 and k141_73_91 and k141_80_146

26. Dipeptide transport via ABC system  gly glu
   ATP [cytosol] + Gly glu L [extracellular space] + H2O [cytosol] => ADP [cytosol] + Gly glu L [cytosol] + H+ [cytosol] + Phosphate [cytosol]
   Genes: k141_73_117 and k141_73_91 and k141_80_146

27. Dipeptide transport via ABC system  met ala
   ATP [cytosol] + H2O [cytosol] + Met L ala L C8H16N2O3S [extracellular space] => ADP [cytosol] + H+ [cytosol] + Met L ala L C8H16N2O3S [cytosol] + Phosphate [cytosol]
   Genes: k141_73_117 and k141_73_91 and k141_80_146

28. Dipeptide transport via ABC system  gly asp
   ATP [cytosol] + Gly asp L [extracellular space] + H2O [cytosol] => ADP [cytosol] + Gly asp L [cytosol] + H+ [cytosol] + Phosphate [cytosol]
   Genes: k141_73_117 and k141_73_91 and k141_80_146

29. Dipeptide transport via ABC system  gly pro L
   ATP [cytosol] + Gly pro L C7H12N2O3 [extracellular space] + H2O [cytosol] => ADP [cytosol] + Gly pro L C7H12N2O3 [cytosol] + H+ [cytosol] + Phosphate [cytosol]
   Genes: k141_73_117 and k141_73_91 and k141_80_146

30. Dipeptide transport via ABC system  cgly
   ATP [cytosol] + Cys Gly [extracellular space] + H2O [cytosol] => ADP [cytosol] + Cys Gly [cytosol] + H+ [cytosol] + Phosphate [cytosol]
   Genes: k141_73_117 and k141_73_91 and k141_80_146

31. Dipeptide transport via ABC system  ala glu
   Ala L glu L [extracellular space] + ATP [cytosol] + H2O [cytosol] => ADP [cytosol] + Ala L glu L [cytosol] + H+ [cytosol] + Phosphate [cytosol]
   Genes: k141_73_117 and k141_73_91 and k141_80_146

32. Dipeptide transport via ABC system  gly asn
   ATP [cytosol] + Gly asn L [extracellular space] + H2O [cytosol] => ADP [cytosol] + Gly asn L [cytosol] + H+ [cytosol] + Phosphate [cytosol]
   Genes: k141_73_117 and k141_73_91 and k141_80_146

33. 5-Deoxy-D-ribose transport by diffusion
   5'-deoxyribose [cytosol] => 5'-deoxyribose [extracellular space]

34. D-serine transport via proton symport
   H+ [extracellular space] + D-Serine [extracellular space] => H+ [cytosol] + D-Serine [cytosol]
   Genes: k141_80_378 or k141_80_386

35. 1-deoxy-d-xyluose transport
   1-deoxy-D-xylulose [extracellular space] <=> 1-deoxy-D-xylulose [periplasm]

36. Iron (II) transport via ABC system
   ATP [cytosol] + Fe2+ [extracellular space] + H2O [cytosol] => ADP [cytosol] + Fe2+ [cytosol] + H+ [cytosol] + Phosphate [cytosol]
   Genes: k141_16_170 or k141_16_231 or k141_16_496

37. Iron (III) transport via ABC system, EC 3.6.3.30
   ATP [cytosol] + Iron (Fe3+) [extracellular space] + H2O [cytosol] => ADP [cytosol] + Iron (Fe3+) [cytosol] + H+ [cytosol] + Phosphate [cytosol]
   Genes: k141_16_325 or k141_73_74 or k141_76_19 or k141_80_233 or k141_80_258

38. Ferric iron uptake, plasma membrane
   Iron (Fe3+) [extracellular space] <=> Iron (Fe3+) [cytosol]
   Genes: k141_80_368

39. Iron  III  dicitrate transport via ABC system
   ATP [cytosol] + 2 Citrate [extracellular space] + Iron (Fe3+) [extracellular space] + H2O [cytosol] => ADP [cytosol] + 2 Citrate [cytosol] + Iron (Fe3+) [cytosol] + H+ [cytosol] + Phosphate [cytosol]
   Genes: k141_16_231

40. D-fructose transport via PEP:Pyr PTS
   D-Fructose [extracellular space] + Phosphoenolpyruvate [cytosol] => D-Fructose 1-phosphate [cytosol] + Pyruvate [cytosol]
   Genes: k141_80_281 or k141_80_285 or (k141_80_281 and k141_80_287)

41. Galactitol transport via PEP:Pyr PTS
   Galactitol [extracellular space] + Phosphoenolpyruvate [cytosol] => Galactitol 1-phosphate [cytosol] + Pyruvate [cytosol]
   Genes: k141_80_281

42. D-galactose transport via ABC system, EC 3.6.3.17
   ATP [cytosol] + D-Galactose [extracellular space] + H2O [cytosol] => ADP [cytosol] + D-Galactose [cytosol] + H+ [cytosol] + Phosphate [cytosol]
   Genes: k141_16_138 or (k141_60_28 and k141_60_29)

43. D galactose transport in via proton symport
   D-Galactose [extracellular space] + H+ [extracellular space] => D-Galactose [cytosol] + H+ [cytosol]
   Genes: k141_32_35

44. D-glucosamine transport via PEP:Pyr PTS
   D-Glucosamine [extracellular space] + Phosphoenolpyruvate [cytosol] => D-Glucosamine 6-phosphate [cytosol] + Pyruvate [cytosol]
   Genes: k141_80_281 or k141_80_78

45. D gluconate transport via proton symport
   D Gluconate [extracellular space] + H+ [extracellular space] => D Gluconate [cytosol] + H+ [cytosol]
   Genes: k141_80_249

46. D-gluconate transport via proton symport, reversible
   D-Gluconate [extracellular space] + H+ [extracellular space] => D-Gluconate [cytosol] + H+ [cytosol]
   Genes: k141_80_249

47. D-glucose transport via ABC system, EC 3.6.3.17
   ATP [cytosol] + D-Glucose [extracellular space] + H2O [cytosol] => ADP [cytosol] + D-Glucose [cytosol] + H+ [cytosol] + Phosphate [cytosol]
   Genes: (k141_20_7 and k141_52_21) or (k141_60_28 and k141_60_29) or (k141_55_23 and k141_80_338 and k141_84_15) or (k141_16_4 and k141_20_7 and k141_32_20 and k141_55_23)

48. D-glucose transport via PEP:Pyr PTS
   D-Glucose [extracellular space] + Phosphoenolpyruvate [cytosol] => D-Glucose 6-phosphate [cytosol] + Pyruvate [cytosol]
   Genes: k141_80_281 or k141_80_78 or (k141_80_281 and k141_80_78)

49. L-glutamine transport via ABC system, EC 3.6.3.21
   ATP [cytosol] + L-Glutamine [extracellular space] + H2O [cytosol] => ADP [cytosol] + L-Glutamine [cytosol] + H+ [cytosol] + Phosphate [cytosol]
   Genes: k141_16_126 or k141_16_127 or k141_16_349 or k141_16_46 or k141_20_2 or k141_20_3 or (k141_16_126 and k141_16_127) or (k141_16_129 and k141_16_46) or (k141_16_32 and k141_20_5 and k141_78_43) or (k141_16_127 and k141_16_31 and k141_16_32 and k141_16_34) or (k141_16_128 and k141_16_129 and k141_16_32 and k141_55_15)

50. Glucan transport via ATP transporter
   ATP [cytosol] + Beta-1,3/1,4-glucan (Barley, n=6, Glc beta1->3,4 Glc) [extracellular space] + H2O [cytosol] => ADP [cytosol] + Beta-1,3/1,4-glucan (Barley, n=6, Glc beta1->3,4 Glc) [cytosol] + H+ [cytosol] + Phosphate [cytosol]
   Genes: k141_16_260 and k141_80_146 and k141_80_147

51. Glucan transport via ATP transporter
   ATP [cytosol] + Beta-1,3/1,4-glucan (Barley, n=4, Glc beta1->3,4 Glc) [extracellular space] + H2O [cytosol] => ADP [cytosol] + Beta-1,3/1,4-glucan (Barley, n=4, Glc beta1->3,4 Glc) [cytosol] + H+ [cytosol] + Phosphate [cytosol]
   Genes: k141_16_260 and k141_80_146 and k141_80_147

52. L-glutamate transport via ABC system, EC 3.6.3.21
   ATP [cytosol] + L-Glutamate [extracellular space] + H2O [cytosol] => ADP [cytosol] + L-Glutamate [cytosol] + H+ [cytosol] + Phosphate [cytosol]
   Genes: k141_16_126 or k141_16_127 or k141_16_349 or k141_20_2 or k141_20_3 or (k141_16_126 and k141_16_127) or (k141_16_128 and k141_55_15)

53. Glycine betaine transport via ABC system
   ATP [cytosol] + Glycine betaine [extracellular space] + H2O [cytosol] => ADP [cytosol] + Glycine betaine [cytosol] + H+ [cytosol] + Phosphate [cytosol]
   Genes: k141_16_394 or k141_16_544 or k141_73_74 or (k141_16_544 and k141_73_24) or (k141_73_23 and k141_73_24)

54. Sn-Glycerol 3-phosphate transport via ABC system, EC 3.6.3.20
   ATP [cytosol] + Glycerol 3-phosphate [extracellular space] + H2O [cytosol] => ADP [cytosol] + Glycerol 3-phosphate [cytosol] + H+ [cytosol] + Phosphate [cytosol]
   Genes: (k141_55_23 and k141_78_6 and k141_80_337) or (k141_60_36 and k141_80_337 and k141_80_340)

55. Glycine transport via ABC system
   ATP [cytosol] + Glycine [periplasm] + H2O [cytosol] => ADP [cytosol] + Glycine [cytosol] + H+ [cytosol] + Phosphate [cytosol]
   Genes: (k141_16_128 and k141_16_32 and k141_78_42) or (k141_78_18 and k141_78_19 and k141_78_20 and k141_78_21)

56. Glutathione transport
   ATP [cytosol] + Reduced glutathione [extracellular space] + H2O [cytosol] => ADP [cytosol] + Reduced glutathione [cytosol] + H+ [cytosol] + Phosphate [cytosol]
   Genes: k141_73_117 or (k141_16_126 and k141_16_127) or (k141_16_126 and k141_20_3) or (k141_73_117 and k141_73_89) or (k141_73_117 and k141_73_88 and k141_73_89)

57. H2s transport (diffusion)
   Hydrogen sulfide [cytosol] <=> Hydrogen sulfide [extracellular space]
   Genes: none (spontaneous)

58. L-histidine transport via ABC system, EC 3.6.3.21
   ATP [cytosol] + H2O [cytosol] + L-Histidine [extracellular space] => ADP [cytosol] + H+ [cytosol] + L-Histidine [cytosol] + Phosphate [cytosol]
   Genes: k141_16_126 or k141_16_127 or k141_16_131 or k141_16_349 or k141_20_2 or k141_20_3 or k141_78_43

59. L histidine reversible transport via proton symport
   H+ [extracellular space] + L-Histidine [extracellular space] => H+ [cytosol] + L-Histidine [cytosol]
   Genes: k141_76_89

60. Hydroxymethl pyrimidine phosphate ABC transport
   4-Amino-5-hydroxymethyl-2-methylpyrimidine [extracellular space] + ATP [cytosol] + H2O [cytosol] => 4-Amino-5-hydroxymethyl-2-methylpyrimidine [cytosol] + ADP [cytosol] + H+ [cytosol] + Phosphate [cytosol]
   Genes: k141_16_537 and k141_16_538

61. Hydroquinone transport inout via proton symport
   H+ [extracellular space] + Hydroquinone [extracellular space] <=> H+ [cytosol] + Hydroquinone [cytosol]

62. L-isoleucine transport via ABC system
   ATP [cytosol] + H2O [cytosol] + L-Isoleucine [extracellular space] => ADP [cytosol] + H+ [cytosol] + L-Isoleucine [cytosol] + Phosphate [cytosol]
   Genes: k141_16_126 or k141_16_127 or k141_16_349 or k141_20_2 or k141_20_3 or (k141_78_18 and k141_78_19 and k141_78_20 and k141_78_21)

63. L isoleucine reversible transport via proton symport
   H+ [extracellular space] + L-Isoleucine [extracellular space] => H+ [cytosol] + L-Isoleucine [cytosol]
   Genes: k141_16_195 or (k141_16_195 and k141_16_196)

64. Myo-Inositol transport (transport mechanism unknown - evidence from biolog data)
   Myo-Inositol [extracellular space] <=> Myo-Inositol [cytosol]

65. Inositol transport in via ABC transport
   ATP [cytosol] + H2O [cytosol] + Myo-Inositol [extracellular space] => ADP [cytosol] + H+ [cytosol] + Myo-Inositol [cytosol] + Phosphate [cytosol]
   Genes: k141_32_19 and k141_55_23 and k141_60_29

66. Inositol transport in via proton symport
   H+ [extracellular space] + Myo-Inositol [extracellular space] => H+ [cytosol] + Myo-Inositol [cytosol]
   Genes: k141_73_98

67. Lactose transport via ABC system (import)
   ATP [cytosol] + H2O [cytosol] + Lactose [extracellular space] => ADP [cytosol] + H+ [cytosol] + Lactose [cytosol] + Phosphate [cytosol]
   Genes: (k141_20_7 and k141_52_21) or (k141_52_21 and k141_52_22) or (k141_80_143 and k141_80_147)

68. Cysteate transport via ABC system
   L-Cysteate [extracellular space] + ATP [cytosol] + H2O [cytosol] => L-Cysteate [cytosol] + ADP [cytosol] + H+ [cytosol] + Phosphate [cytosol]
   Genes: k141_80_22

69. L-leucine transport via ABC system
   ATP [cytosol] + H2O [cytosol] + L-Leucine [extracellular space] => ADP [cytosol] + H+ [cytosol] + L-Leucine [cytosol] + Phosphate [cytosol]
   Genes: k141_16_126 or k141_16_127 or k141_16_349 or k141_20_2 or k141_20_3 or (k141_78_18 and k141_78_19 and k141_78_20 and k141_78_21)

70. L-leucine transport in via sodium symport
   L-Leucine [periplasm] + Sodium [periplasm] <=> L-Leucine [cytosol] + Sodium [cytosol]

71. L leucine reversible transport via proton symport
   H+ [extracellular space] + L-Leucine [extracellular space] => H+ [cytosol] + L-Leucine [cytosol]
   Genes: k141_16_195 or k141_16_22 or (k141_16_195 and k141_16_196)

72. Lipoate transport via proton symport
   H+ [extracellular space] + Lipoate [extracellular space] => H+ [cytosol] + Lipoate [cytosol]
   Genes: k141_52_50

73. Laminoribiose transport via ABC-transporter
   ATP [cytosol] + H2O [cytosol] + Laminaribiose [extracellular space] => ADP [cytosol] + H+ [cytosol] + Laminaribiose [cytosol] + Phosphate [cytosol]
   Genes: (k141_60_28 and k141_60_29) or (k141_80_143 and k141_80_146 and k141_80_147)

74. MALTHPabc
   ATP [cytosol] + H2O [cytosol] + Maltoheptaose [extracellular space] => ADP [cytosol] + H+ [cytosol] + Maltoheptaose [cytosol] + Phosphate [cytosol]
   Genes: k141_55_23 and k141_80_338 and k141_84_15

75. Maltohexaose transport via ABC system
   ATP [cytosol] + H2O [cytosol] + Maltohexaose [extracellular space] => ADP [cytosol] + H+ [cytosol] + Maltohexaose [cytosol] + Phosphate [cytosol]
   Genes: k141_55_23 and k141_60_28 and k141_60_29

76. Maltotriose transport via ABC system, EC 3.6.3
   ATP [cytosol] + H2O [cytosol] + Maltotriose [extracellular space] => ADP [cytosol] + H+ [cytosol] + Maltotriose [cytosol] + Phosphate [cytosol]
   Genes: k141_60_28 or (k141_60_28 and k141_60_29) or (k141_55_23 and k141_60_28 and k141_60_29)

77. Maltose transport via ABC system, EC 3.6.3.19
   ATP [cytosol] + H2O [cytosol] + Maltose [extracellular space] => ADP [cytosol] + H+ [cytosol] + Maltose [cytosol] + Phosphate [cytosol]
   Genes: k141_55_23 or k141_60_28 or (k141_20_7 and k141_52_21) or (k141_49_7 and k141_80_395) or (k141_60_28 and k141_60_29) or (k141_55_23 and k141_80_338 and k141_84_15) or (k141_16_4 and k141_20_7 and k141_32_20 and k141_55_23)

78. Maltose transport via PEP:Pyr PTS
   Maltose [extracellular space] + Phosphoenolpyruvate [cytosol] => Maltose 6'-phosphate [cytosol] + Pyruvate [cytosol]
   Genes: k141_80_281 or k141_80_78 or (k141_80_281 and k141_80_78)

79. D-Malate transport (transport mechanism unknown - evidence from biolog data)
   D-Malate [extracellular space] <=> D-Malate [cytosol]

80. Mannobiose transport via ABC transporter
   ATP [cytosol] + H2O [cytosol] + Mannobiose (beta-1,4) [extracellular space] => ADP [cytosol] + H+ [cytosol] + Mannobiose (beta-1,4) [cytosol] + Phosphate [cytosol]
   Genes: (k141_80_145 and k141_80_146) or (k141_73_91 and k141_80_145 and k141_80_146)

81. Mannotriose transport via ABC transporter
   ATP [cytosol] + H2O [cytosol] + Mannotriose (beta-1,4) [extracellular space] => ADP [cytosol] + H+ [cytosol] + Mannotriose (beta-1,4) [cytosol] + Phosphate [cytosol]
   Genes: k141_80_145 and k141_80_146

82. D-mannose transport via PEP:Pyr PTS
   D-Mannose [extracellular space] + Phosphoenolpyruvate [cytosol] => D-Mannose 6-phosphate [cytosol] + Pyruvate [cytosol]
   Genes: k141_80_281 or (k141_80_281 and k141_80_78)

83. Melibiose transport (transport mechanism unknown - evidence from biolog data)
   Melibiose [extracellular space] <=> Melibiose [cytosol]

84. Melibiose transport via ABC system (import)
   ATP [cytosol] + H2O [cytosol] + Melibiose [extracellular space] => ADP [cytosol] + H+ [cytosol] + Melibiose [cytosol] + Phosphate [cytosol]
   Genes: k141_60_28 and k141_60_29

85. D-methionine transport via ABC system
   ATP [cytosol] + H2O [cytosol] + D-Methionine [extracellular space] => ADP [cytosol] + H+ [cytosol] + D-Methionine [cytosol] + Phosphate [cytosol]
   Genes: (k141_16_36 and k141_16_37 and k141_73_24) or (k141_16_37 and k141_16_38 and k141_73_22) or (k141_16_37 and k141_73_22 and k141_73_24) or (k141_20_2 and k141_20_3 and k141_20_5 and k141_78_42)

86. L-Methionine S-oxide transport via ABC system
   ATP [cytosol] + H2O [cytosol] + L-Methionine Sulfoxide [extracellular space] => ADP [cytosol] + H+ [cytosol] + L-Methionine Sulfoxide [cytosol] + Phosphate [cytosol]
   Genes: k141_16_38 and k141_73_22

87. L-Methionine R-oxide transport via ABC system
   ATP [cytosol] + H2O [cytosol] + L-methionine-R-sulfoxide [extracellular space] => ADP [cytosol] + H+ [cytosol] + L-methionine-R-sulfoxide [cytosol] + Phosphate [cytosol]
   Genes: k141_16_38 and k141_73_22

88. L methionine R oxide transport via ABC system
   ATP [cytosol] + H2O [cytosol] + L methionine R oxide [extracellular space] => ADP [cytosol] + H+ [cytosol] + L methionine R oxide [cytosol] + Phosphate [cytosol]
   Genes: (k141_16_37 and k141_73_22 and k141_73_24) or (k141_20_2 and k141_20_3 and k141_20_5 and k141_78_42)

89. L methionine S oxide transport via ABC system
   ATP [cytosol] + H2O [cytosol] + L Methionine S oxide [extracellular space] => ADP [cytosol] + H+ [cytosol] + L Methionine S oxide [cytosol] + Phosphate [cytosol]
   Genes: (k141_16_37 and k141_73_22 and k141_73_24) or (k141_20_2 and k141_20_3 and k141_20_5 and k141_78_42)

90. L-methionine transport via ABC system
   ATP [cytosol] + H2O [cytosol] + L-Methionine [extracellular space] => ADP [cytosol] + H+ [cytosol] + L-Methionine [cytosol] + Phosphate [cytosol]
   Genes: k141_16_126 or k141_16_127 or k141_16_349 or k141_20_2 or k141_20_3 or (k141_16_36 and k141_73_24) or (k141_73_22 and k141_73_24) or (k141_16_36 and k141_16_37 and k141_73_24) or (k141_16_37 and k141_16_38 and k141_73_22) or (k141_16_37 and k141_73_22 and k141_73_24) or (k141_20_2 and k141_20_3 and k141_20_5 and k141_78_42)

91. D-Mannitol 1-phosphate transport (transport mechanism unknown - evidence from biolog data)
   D-Mannitol 1-phosphate [extracellular space] <=> D-Mannitol 1-phosphate [cytosol]

92. Mannitol transport via PEP:Pyr PTS
   D-Mannitol [extracellular space] + Phosphoenolpyruvate [cytosol] => D-Mannitol 1-phosphate [cytosol] + Pyruvate [cytosol]
   Genes: k141_80_281

93. Methanesulfonate transport via ABC system
   ATP [cytosol] + H2O [cytosol] + Methanesulfonate [extracellular space] => ADP [cytosol] + H+ [cytosol] + Methanesulfonate [cytosol] + Phosphate [cytosol]
   Genes: k141_80_22

94. Sodium proton antiporter (H:NA is 2)
   2 H+ [extracellular space] + Sodium [cytosol] => 2 H+ [cytosol] + Sodium [extracellular space]
   Genes: k141_80_384 or (k141_16_173 and k141_80_384)

95. L phenylalanine reversible transport via proton symport
   H+ [extracellular space] + L-Phenylalanine [extracellular space] => H+ [cytosol] + L-Phenylalanine [cytosol]
   Genes: k141_80_378 or (k141_80_151 and k141_80_386)

96. Phosphate transport via ABC system, EC 3.6.3.27
   ATP [cytosol] + H2O [cytosol] + Phosphate [extracellular space] => ADP [cytosol] + H+ [cytosol] + 2 Phosphate [cytosol]
   Genes: k141_80_167 or k141_80_168 or k141_80_169 or (k141_80_167 and k141_80_168) or (k141_80_167 and k141_80_169) or (k141_80_167 and k141_80_168 and k141_80_169) or (k141_80_167 and k141_80_168 and k141_80_170) or (k141_80_167 and k141_80_168 and k141_80_169 and k141_80_170)

97. Propanoyl phosphate transport (transport mechanism unknown - evidence from biolog data)
   Propanoyl phosphate [extracellular space] <=> Propanoyl phosphate [cytosol]

98. Diphosphate transport in via ABC system
   ATP [cytosol] + H2O [cytosol] + Diphosphate [extracellular space] => ADP [cytosol] + H+ [cytosol] + Phosphate [cytosol] + Diphosphate [cytosol]
   Genes: k141_80_167

99. Tripeptide Opp3 transport
   ATP [cytosol] + H2O [cytosol] + Proline-histidine-glutamine tripeptide [extracellular space] => ADP [cytosol] + H+ [cytosol] + Phosphate [cytosol] + Proline-histidine-glutamine tripeptide [cytosol]
   Genes: k141_16_15 and k141_73_87 and k141_73_88 and k141_80_146

100. L-proline transport via ABC system
   ATP [cytosol] + H2O [cytosol] + L-Proline [extracellular space] => ADP [cytosol] + H+ [cytosol] + Phosphate [cytosol] + L-Proline [cytosol]
   Genes: k141_16_126 or k141_16_127 or k141_16_349 or k141_20_2 or k141_20_3 or k141_73_189 or (k141_16_544 and k141_73_24) or (k141_73_23 and k141_73_24)

101. Putrescine transport via ABC system, EC 3.6.3.31
   ATP [cytosol] + H2O [cytosol] + Putrescine [extracellular space] => ADP [cytosol] + H+ [cytosol] + Phosphate [cytosol] + Putrescine [cytosol]
   Genes: k141_78_36 or k141_80_258 or (k141_20_8 and k141_76_19) or (k141_55_8 and k141_78_7) or (k141_78_36 and k141_80_337)

102. Agmatine/putrescine antiporter (periplasm)
   Agmatine [periplasm] + Putrescine [cytosol] <=> Agmatine [cytosol] + Putrescine [periplasm]
   Genes: k141_80_386

103. Riboflavin transport in via proton symport
   H+ [extracellular space] + Riboflavin C17H20N4O6 [extracellular space] => H+ [cytosol] + Riboflavin C17H20N4O6 [cytosol]
   Genes: k141_16_550

104. L-Rhamnose transport (transport mechanism unknown - evidence from biolog data)
   L-Rhamnose [extracellular space] <=> L-Rhamnose [cytosol]

105. L-rhamnose transport (ATP-dependent)
   ATP [cytosol] + H2O [cytosol] + L-Rhamnose [extracellular space] => ADP [cytosol] + H+ [cytosol] + Phosphate [cytosol] + L-Rhamnose [cytosol]
   Genes: k141_73_117 and k141_73_209 and k141_73_87 and k141_73_88

106. Tripeptide transport
   ATP [cytosol] + H2O [cytosol] + Serine-glutamine-glycine tripeptide [extracellular space] => ADP [cytosol] + H+ [cytosol] + Phosphate [cytosol] + Serine-glutamine-glycine tripeptide [cytosol]
   Genes: k141_16_15 and k141_73_87 and k141_73_88 and k141_80_146

107. L-serine transport via ABC system (periplasm)
   ATP [cytosol] + H2O [cytosol] + L-Serine [periplasm] => ADP [cytosol] + H+ [cytosol] + Phosphate [cytosol] + L-Serine [cytosol]
   Genes: k141_78_18 and k141_78_19 and k141_78_20 and k141_78_21

108. L serine reversible transport via proton symport
   H+ [extracellular space] + L-Serine [extracellular space] => H+ [cytosol] + L-Serine [cytosol]
   Genes: k141_80_378 or k141_80_386

109. SKMt2
   H+ [extracellular space] + Shikimate [extracellular space] => H+ [cytosol] + Shikimate [cytosol]
   Genes: k141_80_393

110. Siderophore Mediated Iron Acquisition: Staphyloferrin A transport via ABC
   ATP [cytosol] + H2O [cytosol] + Iron bound extracellular staphyloferrin B [extracellular space] => ADP [cytosol] + Fe2+ [cytosol] + H+ [cytosol] + Phosphate [cytosol] + Staphyloferrin B [cytosol]
   Genes: k141_16_231

111. STFRNBt
   Staphyloferrin B [cytosol] => Staphyloferrin B [extracellular space]

112. Siderophore Mediated Iron Acquisition: Staphyloferrin B transport via ABC
   ATP [cytosol] + H2O [cytosol] + Iron bound extracellular staphyloferrin A [extracellular space] => ADP [cytosol] + Fe2+ [cytosol] + H+ [cytosol] + Phosphate [cytosol] + Staphyloferrin A [cytosol]
   Genes: k141_16_231

113. Siderophore Mediated Iron Acquisition: Staphyloferrin A export
   ATP [cytosol] + H2O [cytosol] + Staphyloferrin A [cytosol] => ADP [cytosol] + H+ [cytosol] + Phosphate [cytosol] + Staphyloferrin A [extracellular space]
   Genes: k141_16_231

114. Spermidine transport via ABC system, EC 3.6.3.31
   ATP [cytosol] + H2O [cytosol] + Spermidine [extracellular space] => ADP [cytosol] + H+ [cytosol] + Phosphate [cytosol] + Spermidine [cytosol]
   Genes: k141_78_36 or k141_80_258 or k141_80_337 or (k141_20_8 and k141_76_19) or (k141_55_8 and k141_78_7)

115. Sucrose ABC transporter (periplasm)
   ATP [cytosol] + H2O [cytosol] + Sucrose [periplasm] => ADP [cytosol] + H+ [cytosol] + Phosphate [cytosol] + Sucrose [cytosol]
   Genes: k141_52_21 and k141_55_23 and k141_80_337

116. Sucrose transport via PEP:Pyr PTS
   Phosphoenolpyruvate [cytosol] + Sucrose [extracellular space] => Pyruvate [cytosol] + Sucrose 6-phosphate [cytosol]
   Genes: k141_80_281 or k141_80_78 or (k141_80_281 and k141_80_78)

117. Sulfate transport via ABC system, EC 3.6.3.25
   ATP [cytosol] + H2O [cytosol] + Sulfate [extracellular space] => ADP [cytosol] + H+ [cytosol] + Phosphate [cytosol] + Sulfate [cytosol]
   Genes: k141_73_253 or k141_80_258

118. Sulfur diffusion
   Sulfur [extracellular space] <=> Sulfur [cytosol]
   Genes: none (spontaneous)

119. Tartrate/succinate antiporter
   Succinate [cytosol] + L-tartrate [extracellular space] <=> Succinate [extracellular space] + L-tartrate [cytosol]

120. Taurine transport via ABC system, EC 3.6.3.36
   ATP [cytosol] + H2O [cytosol] + Taurine [extracellular space] => ADP [cytosol] + H+ [cytosol] + Phosphate [cytosol] + Taurine [cytosol]
   Genes: k141_16_394 or k141_16_537 or k141_80_22

121. Thiamine transport via ABC system
   ATP [cytosol] + H2O [cytosol] + Thiamin [extracellular space] => ADP [cytosol] + H+ [cytosol] + Phosphate [cytosol] + Thiamin [cytosol]
   Genes: k141_16_537 and k141_16_538

122. L threonine reversible transport via proton symport
   H+ [extracellular space] + L-Threonine [extracellular space] => H+ [cytosol] + L-Threonine [cytosol]
   Genes: k141_80_378

123. Trehalose  transport via ABC system
   ATP [cytosol] + H2O [cytosol] + Trehalose [extracellular space] => ADP [cytosol] + H+ [cytosol] + Phosphate [cytosol] + Trehalose [cytosol]
   Genes: k141_60_28 or (k141_55_23 and k141_80_338 and k141_84_15)

124. Trehalose transport via PEP:Pyr PTS, EC 2.7.1.69
   Phosphoenolpyruvate [cytosol] + Trehalose [extracellular space] => Pyruvate [cytosol] + Alpha,alpha'-Trehalose 6-phosphate [cytosol]
   Genes: k141_80_281 or (k141_80_281 and k141_80_78)

125. L tryptophan reversible transport via proton symport
   H+ [extracellular space] + L-Tryptophan [extracellular space] => H+ [cytosol] + L-Tryptophan [cytosol]
   Genes: k141_80_378 or k141_80_386

126. Thiosulfate transport via ABC system, EC 3.6.3.25
   ATP [cytosol] + H2O [cytosol] + Thiosulfate [extracellular space] => ADP [cytosol] + H+ [cytosol] + Phosphate [cytosol] + Thiosulfate [cytosol]
   Genes: k141_73_253

127. Trithionate transport
   Trithionate [extracellular space] => Trithionate [periplasm]

128. L tyrosine reversible transport via proton symport
   H+ [extracellular space] + L-Tyrosine [extracellular space] => H+ [cytosol] + L-Tyrosine [cytosol]
   Genes: k141_80_378 or k141_80_386

129. Urate permease
   H+ [extracellular space] + Urate [extracellular space] => H+ [cytosol] + Urate [cytosol]
   Genes: k141_16_255 or k141_16_320

130. Uracil transport in via proton symport
   H+ [extracellular space] + Uracil [extracellular space] => H+ [cytosol] + Uracil [cytosol]
   Genes: k141_16_180 or k141_16_320

131. L-valine transport via ABC system
   ATP [cytosol] + H2O [cytosol] + L-Valine [extracellular space] => ADP [cytosol] + H+ [cytosol] + Phosphate [cytosol] + L-Valine [cytosol]
   Genes: k141_16_126 or k141_16_127 or k141_16_349 or k141_20_2 or k141_20_3 or (k141_78_18 and k141_78_19 and k141_78_20 and k141_78_21)

132. L valine reversible transport via proton symport
   H+ [extracellular space] + L-Valine [extracellular space] => H+ [cytosol] + L-Valine [cytosol]
   Genes: k141_16_195 or k141_16_22 or (k141_16_195 and k141_16_196)

133. Xanthine transport in via proton symport
   H+ [extracellular space] + Xanthine [extracellular space] => H+ [cytosol] + Xanthine [cytosol]
   Genes: k141_16_255

134. Xylotriose ABC transport
   ATP [cytosol] + H2O [cytosol] + Xylotriose [extracellular space] => ADP [cytosol] + H+ [cytosol] + Phosphate [cytosol] + Xylotriose [cytosol]
   Genes: k141_80_143 and k141_80_144 and k141_80_146 and k141_80_147

135. Oligo-xylan ABC transport
   ATP [cytosol] + H2O [cytosol] + Xylan (4 backbone units, 1 glcur side chain) [extracellular space] => ADP [cytosol] + H+ [cytosol] + Phosphate [cytosol] + Xylan (4 backbone units, 1 glcur side chain) [cytosol]
   Genes: (k141_16_11 and k141_73_117 and k141_73_87 and k141_73_88) or (k141_80_143 and k141_80_144 and k141_80_146 and k141_80_147)

136. Xylobiose ABC transport
   ATP [cytosol] + H2O [cytosol] + Xylobiose [extracellular space] => ADP [cytosol] + H+ [cytosol] + Phosphate [cytosol] + Xylobiose [cytosol]
   Genes: k141_80_143 and k141_80_144 and k141_80_146 and k141_80_147

137. D-xylose transport via ABC system
   ATP [cytosol] + H2O [cytosol] + D-Xylose [extracellular space] => ADP [cytosol] + H+ [cytosol] + Phosphate [cytosol] + D-Xylose [cytosol]
   Genes: k141_16_139 or (k141_16_11 and k141_73_117 and k141_73_87 and k141_73_88) or (k141_80_143 and k141_80_144 and k141_80_146 and k141_80_147)

138. D-xylose transport in via proton symport
   H+ [extracellular space] + D-Xylose [extracellular space] => H+ [cytosol] + D-Xylose [cytosol]
   Genes: k141_20_8

139. Facilitated diffusion
   Folate [extracellular space] => Folate [cytosol]
   Genes: k141_16_550

140. Acetoin transport via ABC system
   R Acetoin [extracellular space] + ATP [cytosol] + H2O [cytosol] => R Acetoin [cytosol] + ADP [cytosol] + H+ [cytosol] + Phosphate [cytosol]
   Genes: k141_16_160 or (k141_16_46 and k141_16_48 and k141_16_496)

141. Acetoin efflux  via ABC system
   R Acetoin [cytosol] + ATP [cytosol] + H2O [cytosol] => R Acetoin [extracellular space] + ADP [cytosol] + H+ [cytosol] + Phosphate [cytosol]
   Genes: k141_16_46 and k141_16_48 and k141_16_496

142. Cadminum transport out via antiport
   Cadmium [cytosol] + H+ [extracellular space] + Potassium [extracellular space] => Cadmium [extracellular space] + H+ [cytosol] + Potassium [cytosol]
   Genes: k141_73_142

143. Potassium transport via uniport (facilitated diffusion)
   Potassium [extracellular space] <=> Potassium [cytosol]
   Genes: k141_16_502

144. Ammonium transport out via K+ antiport
   Potassium [cytosol] + Ammonium [extracellular space] => Potassium [extracellular space] + Ammonium [cytosol]
   Genes: k141_80_349

145. Zinc transport out via antiport
   H+ [extracellular space] + Potassium [extracellular space] + Zinc [cytosol] => H+ [cytosol] + Potassium [cytosol] + Zinc [extracellular space]
   Genes: k141_73_142

146. Zinc transport via ABC system, EC 3.6.3.5
   ATP [cytosol] + H2O [cytosol] + Zinc [extracellular space] => ADP [cytosol] + H+ [cytosol] + Phosphate [cytosol] + Zinc [cytosol]
   Genes: k141_16_231 or k141_16_325 or k141_54_2 or k141_76_19 or (k141_16_230 and k141_16_231) or (k141_16_11 and k141_16_12 and k141_16_14)

147. Cobalt (Co+2) transport via diffusion (extracellular to cytoplasm)
   Co2+ [cytosol] <=> Co2+ [extracellular space]
   Genes: k141_16_368

148. Cobalt transport via ABC system
   ATP [cytosol] + Co2+ [extracellular space] + H2O [cytosol] => ADP [cytosol] + Co2+ [cytosol] + H+ [cytosol] + Phosphate [cytosol]
   Genes: k141_16_157 or k141_16_550 or (k141_16_11 and k141_16_12 and k141_16_14)

149. Copper transport via ABC system, EC 3.6.3.4
   ATP [cytosol] + Copper [extracellular space] + H2O [cytosol] => ADP [cytosol] + Copper [cytosol] + H+ [cytosol] + Phosphate [cytosol]
   Genes: k141_52_79

150. Copper export via ATPase, EC 3.6.3.4
   ATP [cytosol] + Copper [cytosol] + H2O [cytosol] => ADP [cytosol] + Copper [extracellular space] + H+ [cytosol] + Phosphate [cytosol]
   Genes: k141_52_79

151. Magnesium transport via ABC system, EC 3.6.3.2
   ATP [cytosol] + H2O [cytosol] + Magnesium [extracellular space] => ADP [cytosol] + H+ [cytosol] + Magnesium [cytosol] + Phosphate [cytosol]
   Genes: k141_16_368 or k141_73_81

152. Magnesium transport in/out via permease (no H+)
   Magnesium [cytosol] <=> Magnesium [extracellular space]
   Genes: k141_16_368

153. Manganese transport via ABC system, EC 3.6.3.35
   ATP [cytosol] + H2O [cytosol] + Manganese [extracellular space] => ADP [cytosol] + H+ [cytosol] + Manganese [cytosol] + Phosphate [cytosol]
   Genes: k141_16_230 or k141_16_402 or k141_76_19 or (k141_16_231 and k141_16_232)

154. T0034b, EC 3.6.3.35
   ATP [cytosol] + H2O [cytosol] + Manganese [cytosol] => ADP [cytosol] + H+ [cytosol] + Manganese [extracellular space] + Phosphate [cytosol]
   Genes: k141_16_230

155. Manganese transport in via proton symport
   H+ [extracellular space] + Manganese [extracellular space] => H+ [cytosol] + Manganese [cytosol]
   Genes: k141_84_4

156. Mn2t
   2 H+ [extracellular space] + Manganese [cytosol] => 2 H+ [cytosol] + Manganese [extracellular space]
   Genes: k141_84_4

157. Molybdate transport via ABC system, EC 3.6.3.29
   ATP [cytosol] + H2O [cytosol] + Molybdate [extracellular space] => ADP [cytosol] + H+ [cytosol] + Molybdate [cytosol] + Phosphate [cytosol]
   Genes: k141_20_8 or k141_32_3 or k141_52_22 or (k141_78_7 and k141_80_211)

158. T06232b, EC 3.6.3.29
   ATP [cytosol] + H2O [cytosol] + Molybdate [cytosol] => ADP [cytosol] + H+ [cytosol] + Molybdate [extracellular space] + Phosphate [cytosol]
   Genes: k141_78_7 and k141_80_211

159. Nickel transport via ABC system, EC 3.6.3.24
   ATP [cytosol] + H2O [cytosol] + Nickel [extracellular space] => ADP [cytosol] + H+ [cytosol] + Nickel [cytosol] + Phosphate [cytosol]
   Genes: k141_16_37 or k141_73_119 or (k141_16_11 and k141_16_12 and k141_16_14) or (k141_16_11 and k141_73_88 and k141_73_89)

160. Nickel transport in/out via permease(noH+)
   Nickel [cytosol] <=> Nickel [extracellular space]

161. D-ribose transport via ABC system, EC 3.6.3.17
   ATP [cytosol] + H2O [cytosol] + D-Ribose [extracellular space] => ADP [cytosol] + H+ [cytosol] + Phosphate [cytosol] + D-Ribose [cytosol]
   Genes: (k141_16_139 and k141_16_140) or (k141_16_139 and k141_16_141) or (k141_20_7 and k141_52_21) or (k141_16_138 and k141_16_139 and k141_16_140) or (k141_16_138 and k141_16_139 and k141_16_141) or (k141_55_23 and k141_80_338 and k141_84_15) or (k141_16_4 and k141_20_7 and k141_32_20 and k141_55_23)

162. D ribose transport out via ABC system
   ATP [cytosol] + H2O [cytosol] + D-Ribose [cytosol] => ADP [cytosol] + H+ [cytosol] + Phosphate [cytosol] + D-Ribose [extracellular space]
   Genes: k141_16_138 and k141_16_139 and k141_16_141